Butanoate metabolism in Bacillus mycoides AH603
Subsystem of AGORA2 Bacillus mycoides AH603, a genome-scale metabolic model of Bacillus mycoides AH603, version 2.01. It holds 13 reactions and 21 genes.

1. Acetyl-CoA:acetoacetyl-CoA transferase, reversible (ACACCTr), EC 2.8.3.8
   Acetoacetyl-CoA + Acetate <-> Acetoacetate + Acetyl-CoA  (cytosol)
   Genes: BCERE0026_RS10390 and BCERE0026_RS10395

2. (R)-3-Hydroxybutanoate:NAD+ oxidoreductase (BDH), EC 1.1.1.30
   (R)-3-hydroxybutyrate + NAD+ <-> Acetoacetate + H+ + NADH  (cytosol)
   Genes: BCERE0026_RS18780 or WP_033707156.1

3. acetoin dehydrogenase complex (ACTNDH), EC 2.3.1.190
   (R)-Acetoin + CoA + NAD+ <-> Acetaldehyde + Acetyl-CoA + H+ + NADH  (cytosol)

4. Acetyl-CoA:butyrate-CoA transferase, reversible (BUTCTr), EC 2.8.3.8
   Acetate + Butanoyl-CoA <-> Acetyl-CoA + Butyrate  (cytosol)
   Genes: BCERE0026_RS10390 and BCERE0026_RS10395

5. Butyrate kinase, reversible (BUTKr), EC 2.7.2.7
   ATP + Butyrate <-> ADP + Butanoyl phosphate  (cytosol)
   Genes: WP_002088555.1 or BCERE0026_RS19465

6. acetolactate decarboxylase (ACLDC), EC 4.1.1.5
   (S)-2-Acetolactate + H+ -> (R)-Acetoin + CO2  (cytosol)
   Genes: BCERE0026_RS04070 or WP_002010862.1

7. R R butanediol dehydrogenase (BTDD_RR), EC 1.1.1.4
   R R 2 3 Butanediol + NAD+ <-> (R)-Acetoin + H+ + NADH  (cytosol)
   Genes: BCERE0026_RS03035

8. Hydroxymethylglutaryl-CoA lyase (HMGL), EC 4.1.3.4
   Hydroxymethylglutaryl-CoA -> Acetoacetate + Acetyl-CoA  (cytosol)
   Genes: WP_002065522.1 or BCERE0026_RS11580

9. acetoacetyl-CoA reductase reversible (PHPB2i)
   Acetoacetyl-CoA + H+ + NADPH -> (S)-3-hydroxybutanoyl-CoA(4-) + NADP+  (cytosol)
   Genes: (WP_002016322.1 or BCERE0026_RS25025) or (BCERE0026_RS25025 or WP_002016322.1)

10. (S,S)-Butane-2,3-diol:NAD+ oxidoreductase (SBTDOX), EC 1.1.1.76
   (S,S)-2,3-Butanediol + NAD+ <-> (S)-Acetoin + H+ + NADH  (cytosol)
   Genes: BCERE0026_RS03035

11. succinate-semialdehyde dehydrogenase (NAD), reversible (SSALxr), EC 1.2.1.16, 1.2.1.24
   H2O + NAD+ + Succinic semialdehyde <-> 2 H+ + NADH + Succinate  (cytosol)
   Genes: WP_002065273.1 or WP_033706787.1

12. acyl-CoA dehydrogenase (butanoyl-CoA) (ACOAD1), EC 1.3.8.1
   crotonoyl-CoA(4-) + H+ + NADH <-> Butanoyl-CoA + NAD+  (cytosol)
   Genes: BCERE0026_RS23405 or BCERE0026_RS25030 or BCERE0026_RS10600 or BCERE0026_RS14960 or BCERE0026_RS25035

13. acyl-CoA dehydrogenase (butanoyl-CoA) (ACOAD1fi)
   Butanoyl-CoA + FAD -> crotonoyl-CoA(4-) + FADH2  (cytosol)
   Genes: BCERE0026_RS11565